De Novo Triacylglycerol Biosynthesis TG(16:0/22:6(4Z,7Z,10Z,13Z,16Z,19Z)/18:2(9Z,12Z)) (SMP0152149)

Organism: Bos taurus
Category: Metabolite Pathway / Metabolic
Propagated by homology from SMP0018232

Summary:
A triglyceride (TG, triacylglycerol, TAG, or triacylglyceride) is an ester derived from glycerol and three fatty acids. Triglycerides are the main constituents of body fat in humans and other animals, as well as vegetable fat. They are also present in the blood to enable the bidirectional transference of adipose fat and blood glucose from the liver, and are a major component of human skin oils. (Wikipedia) De novo biosynthesis of triglycerides is also known as the phosphatidic acid pathway, and it is mainly associated with the liver and adipose tissue. All membrane-localized enzymes are coloured dark green in the image. First, dihydroxyacetone phosphate (or glycerone phosphate) from glycolysis is used by the cytosolic enzyme glycerol-3-phosphate dehydrogenase [NAD(+)] to synthesize sn-glycerol 3-phosphate. Second, the mitochondrial outer membrane enzyme glycerol-3-phosphate acyltransferase esterifies an acyl-group to the sn-1 position of sn-glycerol 3-phosphate to form 1-acyl-sn-glycerol 3-phosphate (lysophosphatidic acid or LPA). The next three steps are localized to the endoplasmic reticulum membrane. The enzyme 1-acyl-sn-glycerol-3-phosphate acyltransferase converts LPA into phosphatidic acid (1,2-diacyl-sn-glycerol 3-phosphate) by esterifying an acyl-group to the sn-2 position of the glycerol backbone. Next, magnesium-dependent phosphatidate phosphatase catalyzes the conversion of phosphatidic acid into diacylglycerol. Last, the enzyme diacylglycerol O-acyltransferase synthesizes triacylglycerol from diacylglycerol and a fatty acyl-CoA.

Reactions among these elements:
1. Dihydroxyacetone phosphate + NADH => Glycerol 3-phosphate + NAD; enzyme: Glycerol-3-phosphate dehydrogenase [NAD(+)], cytoplasmic (GPD1)
2. LysoPA(16:0/0:0) + Docosahexaenoyl-CoA => Coenzyme A + PA(16:0/22:6(4Z,7Z,10Z,13Z,16Z,19Z)); enzyme: 1-Acyl-sn-glycerol-3-phosphate acyltransferase (AGPAT1)
3. PA(16:0/22:6(4Z,7Z,10Z,13Z,16Z,19Z)) + Water => DG(16:0/22:6(4Z,7Z,10Z,13Z,16Z,19Z)/0:0) + Phosphate; enzyme: Phosphatidate phosphatase
4. DG(16:0/22:6(4Z,7Z,10Z,13Z,16Z,19Z)/0:0) + Linoleoyl-CoA => TG(16:0/22:6(4Z,7Z,10Z,13Z,16Z,19Z)/18:2(9Z,12Z)) + Coenzyme A; enzyme: Diacylglycerol O-acyltransferase

Proteins:
Glycerol-3-phosphate dehydrogenase [NAD(+)], cytoplasmic (GPD1, Q5EA88)

Metabolites:
Coenzyme A; DG(16:0/22:6(4Z,7Z,10Z,13Z,16Z,19Z)/0:0); Dihydroxyacetone phosphate; Docosahexaenoyl-CoA; Glycerol 3-phosphate; Hydrogen Ion; Linoleoyl-CoA; LysoPA(16:0/0:0); NAD; NADH; PA(16:0/22:6(4Z,7Z,10Z,13Z,16Z,19Z)); Phosphate; TG(16:0/22:6(4Z,7Z,10Z,13Z,16Z,19Z)/18:2(9Z,12Z)); Water

References:
PMID 16305752, PMID 16276094, PMID 11860120, PMID 19393038, PMID 11827942, PMID 12077321